Alanine, aspartate and glutamate metabolism in an organism or community that the file does not name
Subsystem of GFM_TBepimetabat3256_SEED_model (celawson87/reverseEcology), a genome-scale metabolic model of an organism or community that the file does not name. It holds 12 reactions and 13 genes.
The model file names no subsystems; reactions are grouped by the subsystem or pathway that their identifiers have in BiGG, VMH, KEGG or MetaCyc, so a group may be only a fragment of its pathway.

- L-Aspartate + H2O + O2 => Oxaloacetate + NH3 + H2O2 in the cytosol_0. L-Aspartic acid:oxygen oxidoreductase (deaminating) (EC 1.4.3.16), encoded by kb|g.236059.CDS.989.
- L-Aspartate + 2-Oxoglutarate <=> Oxaloacetate + L-Glutamate in the cytosol_0. L-Aspartate:2-oxoglutarate aminotransferase (EC 2.6.1.1), encoded by kb|g.236059.CDS.1297 or kb|g.236059.CDS.299.
- ATP + NH3 + L-Glutamate => H+ + Phosphate + L-Glutamine + ADP in the cytosol_0. L-Glutamate:ammonia ligase (ADP-forming) (EC 6.3.1.2), encoded by kb|g.236059.CDS.879.
- D-fructose-6-phosphate + L-Glutamine <=> L-Glutamate + D-Glucosamine phosphate in the cytosol_0. L-Glutamine:D-fructose-6-phosphate aminotransferase (hexose (EC 2.6.1.16), encoded by kb|g.236059.CDS.1358.
- NADP + 2 L-Glutamate <=> H+ + 2-Oxoglutarate + L-Glutamine + NADPH in the cytosol_0. L-Glutamate:NADP+ oxidoreductase (transaminating) (EC 1.4.1.13), encoded by kb|g.236059.CDS.1468 and kb|g.236059.CDS.1467.
- NADP + H2O + L-Glutamate <=> H+ + NH3 + 2-Oxoglutarate + NADPH in the cytosol_0. L-Glutamate:NADP+ oxidoreductase (deaminating) (EC 1.4.1.4), encoded by kb|g.236059.CDS.1190.
- GABA + 2-Oxoglutarate <=> 4-Oxobutanoate + L-Glutamate in the cytosol_0. 4-Aminobutanoate:2-oxoglutarate aminotransferase (EC 2.6.1.19), encoded by kb|g.236059.CDS.479.
- H2O + NAD + L-Glutamate <=> H+ + NH3 + NADH + 2-Oxoglutarate in the cytosol_0. L-Glutamate:NAD+ oxidoreductase (deaminating) (EC 1.4.1.4), encoded by kb|g.236059.CDS.1190.
- H2O + 4-Oxobutanoate + NAD => 2 H+ + Succinate + NADH in the cytosol_0. Succinate-semialdehyde:NAD+ oxidoreductase (EC 1.2.1.24), encoded by kb|g.236059.CDS.1082.
- ATP + L-Aspartate + Citrulline <=> AMP + L-Argininosuccinate + PPi in the cytosol_0. L-Citrulline:L-aspartate ligase (AMP-forming) (EC 6.3.4.5), encoded by kb|g.236059.CDS.1218.
- L-Argininosuccinate <=> Fumarate + L-Arginine in the cytosol_0. N-(L-Argininosuccinate) arginie-lyase (EC 4.3.2.1), encoded by kb|g.236059.CDS.1217.
- H2O + NAD + L-Alanine <=> H+ + Pyruvate + NH3 + NADH in the cytosol_0. L-Alanine:NAD+ oxidoreductase (deaminating) (EC 1.4.1.1), encoded by kb|g.236059.CDS.841.

Genes: kb|g.236059.CDS.1217, kb|g.236059.CDS.879, kb|g.236059.CDS.989, kb|g.236059.CDS.1358, kb|g.236059.CDS.1297, kb|g.236059.CDS.299, kb|g.236059.CDS.1218, kb|g.236059.CDS.1468, kb|g.236059.CDS.1467, kb|g.236059.CDS.1190, kb|g.236059.CDS.841, kb|g.236059.CDS.479, kb|g.236059.CDS.1082